Fatty acid activation in an organism or community that the file does not name
Subsystem of F_nucleatum_subsp_animalis (behzadk/ParaGEM), a genome-scale metabolic model of an organism or community that the file does not name. It holds 3 reactions and 1 gene.
The model file names no subsystems; reactions are grouped by the subsystem or pathway that their identifiers have in BiGG, VMH, KEGG or MetaCyc, so a group may be only a fragment of its pathway.

reaction | equation | compartment | EC | gene rule | PMID
FACOAL160: Fatty acid  CoA ligase  hexadecanoate | ATP + CoA + Hexadecanoate (n-C16:0) -> AMP + Palmitoyl-CoA (n-C16:0CoA) + Diphosphate | cytosol | 6.2.1.3 | EGQ79477_1 | -
FACOAL161: Fatty acid  CoA ligase  hexadecenoate | ATP + CoA + Hexadecenoate (n-C16:1) -> AMP + Hexadecenoyl-CoA (n-C16:1CoA) + Diphosphate | cytosol | - | EGQ79477_1 | -
FACOAL181: Fatty acid  CoA ligase  octadecenoate | ATP + CoA + Octadecenoate (n-C18:1) -> AMP + Octadecenoyl-CoA (n-C18:1CoA) + Diphosphate | cytosol | - | EGQ79477_1 | -